One subsystem of BmicrotiRI (maureencarey/paradigm), a genome-scale metabolic model of an organism or community that the file does not name: 3 reactions and 3 genes.
The model file names no subsystems; reactions are grouped by the subsystem or pathway that their identifiers have in BiGG, VMH, KEGG or MetaCyc, so a group may be only a fragment of its pathway.

1. HnRNP arginine N methyltransferase, EC 2.1.1.-
   S-Adenosyl-L-methionine + L-Histidine → N pai Methyl L histidine + S-Adenosyl-L-homocysteine + H+  (cytoplasm)
   Genes: BMR1_01G02160-t32_1-p1
   KEGG R01159; MetaNetX MNXR95957

2. 1-(5-phosphoribosyl)-5-[(5-phosphoribosylamino)methylideneamino)imidazole-4-carboxamide isomerase, EC 5.3.1.16
   1-(5-Phosphoribosyl)-5-[(5-phosphoribosylamino)methylideneamino]imidazole-4-carboxamide → 5-[(5-phospho-1-deoxyribulos-1-ylamino)methylideneamino]-1-(5-phosphoribosyl)imidazole-4-carboxamide  (cytoplasm)
   Genes: BMR1_02g00795-t32_1-p1
   Rhea 15469, 15472; KEGG R04640; MetaNetX MNXR103169

3. Phosphoribosylpyrophosphate synthetase, EC 2.7.6.1
   ATP + Alpha-D-Ribose 5-phosphate → AMP + H+ + 5-Phospho-alpha-D-ribose 1-diphosphate  (cytoplasm)
   Genes: BMR1_03g00640-t32_1-p1
   MetaNetX MNXR103215

Subsystem: Histidine metabolism